De Novo Triacylglycerol Biosynthesis TG(14:0/18:4(6Z,9Z,12Z,15Z)/18:4(6Z,9Z,12Z,15Z)) (SMP0016810, PW017685)

Organism: Homo sapiens
Category: Metabolic

Steps:
1. NADH + Dihydroxyacetone phosphate + Hydrogen Ion => NAD + Glycerol 3-phosphate; enzyme: Glycerol-3-phosphate dehydrogenase [NAD(+)], cytoplasmic (GPD1)
2. Tetradecanoyl-CoA + Glycerol 3-phosphate => Coenzyme A + LPA(14:0/0:0); enzyme: Glycerol-3-phosphate acyltransferase 1, mitochondrial (GPAM)
3. LPA(14:0/0:0) + Stearidonoyl-CoA => Coenzyme A + PA(14:0/18:4(6Z,9Z,12Z,15Z)); enzyme: 1-acyl-sn-glycerol-3-phosphate acyltransferase alpha (AGPAT1)
4. PA(14:0/18:4(6Z,9Z,12Z,15Z)) + Water => Phosphate + DG(14:0/18:4(6Z,9Z,12Z,15Z)/0:0); enzyme: Phosphatidate phosphatase LPIN1 (LPIN1)
5. Stearidonoyl-CoA + DG(14:0/18:4(6Z,9Z,12Z,15Z)/0:0) => TG(14:0/18:4(6Z,9Z,12Z,15Z)/18:4(6Z,9Z,12Z,15Z)) + Coenzyme A; enzyme: Diacylglycerol O-acyltransferase 1 (DGAT1)

Linked pathways:
Glycolysis via Dihydroxyacetone phosphate

Proteins:
Glycerol-3-phosphate acyltransferase 1, mitochondrial (GPAM, Q9HCL2); Glycerol-3-phosphate dehydrogenase [NAD(+)], cytoplasmic (GPD1, P21695); 1-acyl-sn-glycerol-3-phosphate acyltransferase alpha (AGPAT1, Q99943); Diacylglycerol O-acyltransferase 1 (DGAT1, O75907); Phosphatidate phosphatase LPIN1 (LPIN1, Q14693)

Metabolites:
Coenzyme A; DG(14:0/18:4(6Z,9Z,12Z,15Z)/0:0); Dihydroxyacetone phosphate; Glycerol 3-phosphate; Hydrogen Ion; LPA(14:0/0:0); NAD; NADH; PA(14:0/18:4(6Z,9Z,12Z,15Z)); Phosphate; Stearidonoyl-CoA; TG(14:0/18:4(6Z,9Z,12Z,15Z)/18:4(6Z,9Z,12Z,15Z)); Tetradecanoyl-CoA; Water

Summary:
A triglyceride (TG, triacylglycerol, TAG, or triacylglyceride) is an ester derived from glycerol and three fatty acids. Triglycerides are the main constituents of body fat in humans and other animals, as well as vegetable fat. They are also present in the blood to enable the bidirectional transference of adipose fat and blood glucose from the liver, and are a major component of human skin oils. (Wikipedia) De novo biosynthesis of triglycerides is also known as the phosphatidic acid pathway, and it is mainly associated with the liver and adipose tissue. All membrane-localized enzymes are coloured dark green in the image. First, dihydroxyacetone phosphate (or glycerone phosphate) from glycolysis is used by the cytosolic enzyme glycerol-3-phosphate dehydrogenase [NAD(+)] to synthesize sn-glycerol 3-phosphate. Second, the mitochondrial outer membrane enzyme glycerol-3-phosphate acyltransferase esterifies an acyl-group to the sn-1 position of sn-glycerol 3-phosphate to form 1-acyl-sn-glycerol 3-phosphate (lysophosphatidic acid or LPA). The next three steps are localized to the endoplasmic reticulum membrane. The enzyme 1-acyl-sn-glycerol-3-phosphate acyltransferase converts LPA into phosphatidic acid (1,2-diacyl-sn-glycerol 3-phosphate) by esterifying an acyl-group to the sn-2 position of the glycerol backbone. Next, magnesium-dependent phosphatidate phosphatase catalyzes the conversion of phosphatidic acid into diacylglycerol. Last, the enzyme diacylglycerol O-acyltransferase synthesizes triacylglycerol from diacylglycerol and a fatty acyl-CoA.

References:
PMID 18238778, PMID 21873652, PMID 16214399, PMID 8944226, PMID 24549054, PMID 7772607, PMID 14702039, PMID 17974005